AGORA2 Mycobacterium abscessus M139: Glycine, serine, alanine, and threonine metabolism
Organism: Mycobacterium abscessus M139
18 reactions and 27 genes.
Reactions are grouped by the subsystem they have in other AGORA2 strains.

- ammonioacetone + H2O + O2 -> Hydrogen peroxide + methylglyoxal + Ammonium in the cytoplasm. Aminoacetone:Oxygen Oxidoreductase (Deaminating) (Flavin-Containing) (EC 1.4.3.21, 1.4.3.4, 1.4.3.6), encoded by Y1C_RS0121350.
- L-aspartate + ATP -> 4-Phospho-L-aspartate + ADP in the cytoplasm. aspartate kinase, irreversible, encoded by 1175632.3.4124.peg.
- L-Aspartate 4-semialdehyde + NADP+ + phosphate <-> 4-Phospho-L-aspartate + H+ + NADPH in the cytoplasm. aspartate-semialdehyde dehydrogenase (EC 1.2.1.11), encoded by 1175632.3.4123_2.peg.
- Choline sulfate + H2O -> Choline + H+ + sulfate in the cytoplasm. Choline sulfate sulfohydrolase (EC 3.1.6.6), encoded by Y1C_RS0116420 or Y1C_RS0118320.
- Choline + NAD+ -> betaine aldehyde + H+ + NADH in the cytoplasm. choline dehydrogenase (EC 1.1.1.-, 1.1.1.1), encoded by Y1C_RS0103045 or Y1C_RS0119885.
- L-homoserine + NAD+ <-> L-Aspartate 4-semialdehyde + H+ + NADH in the cytoplasm. homoserine dehydrogenase (NADH) (EC 1.1.1.3), encoded by 1175632.3.2302.peg.
- L-homoserine + NADP+ <-> L-Aspartate 4-semialdehyde + H+ + NADPH in the cytoplasm. homoserine dehydrogenase (NADPH) (EC 1.1.1.3), encoded by 1175632.3.2302.peg.
- ATP + L-homoserine -> ADP + H+ + O-phosphonato-L-homoserine(2-) in the cytoplasm. homoserine kinase (EC 2.7.1.39), encoded by 1175632.3.2300_6.peg.
- H2O + O-phosphonato-L-homoserine(2-) -> phosphate + L-threonine in the cytoplasm. Threonine Synthase (EC 4.2.3.1), encoded by 1175632.3.2301.peg.
- L-threonine -> 2-Oxobutanoate + Ammonium in the cytoplasm. L-Threonine Deaminase (EC 4.3.1.19), encoded by 1175632.3.1022_1.peg or 1175632.3.4533_1.peg.
- 3-Phospho-D-glycerate + NAD+ <-> 3-phosphonatooxypyruvate(3-) + H+ + NADH in the cytoplasm. 3-Phospho-D-glycerateNAD+ 2-oxidoreductase (EC 1.1.1.95), encoded by 1175632.3.3206.peg or 1175632.3.3246.peg or 1175632.3.93.peg.
- 3-phosphonatooxypyruvate(3-) + L-glutamate -> 2-Oxoglutarate + O-Phospho-L-serine in the cytoplasm. Phosphoserine Transaminase (EC 2.6.1.52), encoded by 1175632.3.2489_2.peg.
- H2O + O-Phospho-L-serine -> phosphate + L-serine in the cytoplasm. Phosphoserine Phosphatase (L-Serine) (EC 3.1.3.3), encoded by 1175632.3.1305_4.peg or 1175632.3.169_4.peg or 1175632.3.4029_4.peg or 1175632.3.774_4.peg.
- L-serine + 5,6,7,8-Tetrahydrofolate <-> Glycine + H2O + 5,10-Methylenetetrahydrofolate in the cytoplasm. Glycine Hydroxymethyltransferase, Reversible (EC 2.1.2.1), encoded by 1175632.3.4496.peg.
- Glycine + H+ + Lipoylprotein -> S-Aminomethyldihydrolipoylprotein + CO2 in the cytoplasm. glycine-cleavage complex (EC 1.4.4.2), encoded by Y1C_RS0106745.
- S-Aminomethyldihydrolipoylprotein + 5,6,7,8-Tetrahydrofolate -> Dihydrolipolprotein + 5,10-Methylenetetrahydrofolate + Ammonium in the cytoplasm. glycine cleavage complex (EC 2.1.2.10), encoded by Y1C_RS0109245 and Y1C_RS0106770.
- Dihydrolipolprotein + NAD+ -> H+ + Lipoylprotein + NADH in the cytoplasm. glycine-cleavage complex (EC 1.8.1.4), encoded by Y1C_RS0102195 or Y1C_RS0121730 or (Y1C_RS0106770 and Y1C_RS0106745) or unknown genes and Y1C_RS0106770).
- H2O + O2 + Sarcosine -> formaldehyde + Glycine + Hydrogen peroxide in the cytoplasm. sarcosine oxidase (EC 1.5.3.1), encoded by Y1C_RS0117800 and unknown gene.

Genes: Y1C_RS0121350, 1175632.3.4123_2.peg, 1175632.3.4124.peg, Y1C_RS0103045, Y1C_RS0119885, Y1C_RS0116420, Y1C_RS0118320, Y1C_RS0106745, Y1C_RS0109245, Y1C_RS0106770, Y1C_RS0102195, Y1C_RS0121730, 1175632.3.4496.peg, 1175632.3.2302.peg, 1175632.3.2300_6.peg, 1175632.3.3206.peg, 1175632.3.3246.peg, 1175632.3.93.peg, 1175632.3.2489_2.peg, 1175632.3.1305_4.peg, 1175632.3.169_4.peg, 1175632.3.4029_4.peg, 1175632.3.774_4.peg, Y1C_RS0117800, 1175632.3.1022_1.peg, 1175632.3.4533_1.peg, 1175632.3.2301.peg